Organism: Saccharomyces cerevisiae S288C
Source: YMDB

Reactions of these enzymes among the pathway's metabolites
1. PA(14:1(11Z)/18:1(9Z)) + Hydrogen Ion + Cytidine triphosphate => Pyrophosphate + CDP-DG(14:1(11Z)/18:1(9Z)); enzyme: Phosphatidate cytidylyltransferase (CDS1), Phosphatidate cytidylyltransferase, mitochondrial (TAM41)
2. CDP-DG(14:1(11Z)/18:1(9Z)) + Glycerol 3-phosphate => PGP(14:1(11Z)/18:1(9Z)) + Hydrogen Ion + Cytidine monophosphate; enzyme: CDP-diacylglycerol--glycerol-3-phosphate 3-phosphatidyltransferase (PGS1)
3. PGP(14:1(11Z)/18:1(9Z)) + Water => Phosphate + PG(14:1(11Z)/18:1(9Z)); enzyme: Phosphatidylglycerophosphatase GEP4, mitochondrial (GEP4)
4. PG(14:1(11Z)/18:1(9Z)) + CDP-DG(14:1(9Z)/18:1(9Z)) => Cytidine monophosphate + Hydrogen Ion + CL(14:1(11Z)/18:1(9Z)/14:1(9Z)/18:1(9Z)); enzyme: Cardiolipin synthase (CRD1)
5. CL(14:1(11Z)/18:1(9Z)/14:1(9Z)/18:1(9Z)) => 1-MLCL(0:0/16:0/16:0/16:0); enzyme: Cld1p (N1P9W4)
6. 2-MLCL(16:0/16:0/16:0/0:0) => CL(14:1(11Z)/18:1(9Z)/14:1(9Z)/18:1(9Z)); enzyme: Taz1p (N1NWI7)

Proteins
Probable 1-acyl-sn-glycerol-3-phosphate acyltransferase (SLC1, YDL052C, P33333); Glycerol-3-phosphate O-acyltransferase 1 (GPT1, YBL011W, P32784); Glycerol-3-phosphate O-acyltransferase 2 (GPT2, YKR067W, P36148); Lysophospholipid acyltransferase (ALE1, YOR175C, Q08548); CDP-diacylglycerol--glycerol-3-phosphate 3-phosphatidyltransferase (PGS1, YCL004W, P25578); Phosphatidate cytidylyltransferase (CDS1, YBR029C, P38221); Cardiolipin synthase (CRD1, YDL142C, Q07560); Lipase 5 (TGL5, YOR081C, Q12043); Lipase 4 (TGL4, YKR089C, P36165); Phosphatidylglycerophosphatase GEP4, mitochondrial (GEP4, YHR100C, P38812); Taz1p (N1NWI7); Cld1p (N1P9W4); Mitochondrial distribution and morphology protein 35 (MDM35, YKL053C-A, O60200); Mitochondrial distribution and morphology protein 10 (MDM10, YAL010C, P18409); Maintenance of mitochondrial morphology protein 1 (MMM1, YLL006W, P41800); Mitochondrial distribution and morphology protein 34 (MDM34, YGL219C, P53083); Phosphatidate cytidylyltransferase, mitochondrial (TAM41, YGR046W, P53230); Protein UPS1, mitochondrial (UPS1, YLR193C, Q05776); Lysophosphatidic acid:oleoyl-CoA acyltransferase 1 (LOA1, YPR139C, Q06508); Mitochondrial distribution and morphology protein 12 (MDM12, YOL009C, Q92328)

Metabolites
Coenzyme A; Glycerol 3-phosphate; Pyrophosphate; LPA(16:0/0:0); Cytidine triphosphate; Palmityl-CoA; Dihydroxyacetone phosphate; Cytidine monophosphate; NADPH; NADP; hexadec-2-enoyl-CoA; palmitoyl-CoA; hydron; water; phosphate; PA(16:0/16:1(9Z)); CL(14:1(11Z)/18:1(9Z)/14:1(9Z)/18:1(9Z)); 1-MLCL(0:0/16:0/16:0/16:0); 2-MLCL(16:0/16:0/16:0/0:0); CDP-DG(14:1(11Z)/18:1(9Z)); CDP-DG(14:1(9Z)/18:1(9Z)); PA(14:1(11Z)/18:1(9Z)); PGP(14:1(11Z)/18:1(9Z)); PG(14:1(11Z)/18:1(9Z)); Glycerone phosphate

Pathway: Cardiolipin Biosynthesis CL(14:1(11Z)/18:1(9Z)/14:1(9Z)/18:1(9Z)) (PW010299)